One subsystem of AGORA2 Staphylococcus aureus M1367, a genome-scale metabolic model of Staphylococcus aureus M1367, version 2.01: 6 reactions and 4 genes.

- L-3-Cyanoalanine + L-glutamate + H+ <-> gamma-Glutamyl-beta-cyanoalanine + H2O in the cytosol. (5-Glutamyl)-peptide:amino-acid 5-glutamyltransferase (EC 2.3.2.2), encoded by U7Y_RS16195.
- L-3-Cyanoalanine + L-glutamate + 2 H+ -> gamma-Glutamyl-3-aminopropiononitrile + CO2 + H2O in the cytosol. (5-Glutamyl)-peptide:amino-acid 5-glutamyltransferase (EC 2.3.2.2), encoded by U7Y_RS16195.
- L-cysteinylglycine + H2O -> L-cysteine + Glycine in the cytosol. Alanyl Aminopeptidase (Cys-Gly) (EC 3.4.11.1, 3.4.11.2, 3.4.11.23, 3.4.13.-, 3.4.13.18), encoded by U7Y_RS11280 or U7Y_RS06085 or U7Y_RS09290.
- ATP + L-cysteine + L-glutamate -> ADP + gamma-L-Glutamyl-L-cysteine + H+ + phosphate in the cytosol. Gamma-Glutamylcysteine Synthetase (EC 6.3.2.2), no gene assigned.
- ATP + gamma-L-Glutamyl-L-cysteine + Glycine -> ADP + Reduced glutathione + H+ + phosphate in the cytosol. Glutathione Synthetase (EC 6.3.2.3), no gene assigned.
- L-cysteinylglycine + L-glutamate -> Reduced glutathione + H2O in the cytosol. Gamma-glutamyltransferase (EC 2.3.2.2), encoded by U7Y_RS16195.

Subsystem: Glutathione metabolism